Gut microbiome atlas model msp_0529, a genome-scale metabolic model of [Eubacterium] sp. CAG:581 (metagenomic species pangenome msp_0529): subsystems with one or two reactions
The model file names no subsystems; reactions are grouped by the subsystem or pathway that their identifiers have in BiGG, VMH, KEGG or MetaCyc, so a group may be only a fragment of its pathway.

1. Pyrophosphate phosphohydrolase, EC 3.6.1.1
   H2O + PPi → 2 Phosphate + 2 H+  (cytosol)
Subsystem: (aminomethyl)phosphonate degradation

1. pyruvate:NAD+ 2-oxidoreductase (CoA-acetylating), EC 1.2.4.1, 1.8.1.4, 2.3.1.12, 1.2.1.51
   NAD + CoA + Pyruvate → NADH + CO2 + Acetyl-CoA  (cytosol)
Subsystem: pyruvate fermentation to acetate and lactate I

1. Superoxide:superoxide oxidoreductase, EC 1.15.1.1
   2 O2- → O2 + H2O2  (cytosol)
Subsystem: superoxide radicals degradation

1. D-Glucose-1-phosphate phosphohydrolase, EC 3.1.3.10
   H2O + Glucose-1-phosphate → Phosphate + D-Glucose + H+  (cytosol)
Subsystem: glucose and glucose-1-phosphate degradation

1. (S)-3-Hydroxy-3-methylglutaryl-CoA acetoacetate-lyase, EC 4.1.3.4
   HMG-CoA ⇌ Acetyl-CoA + Acetoacetate  (cytosol)
2. Succinyl-CoA:3-oxo-acid CoA-transferase, EC 2.8.3.5
   Succinyl-CoA + Acetoacetate ⇌ Succinate + Acetoacetyl-CoA  (cytosol)
Subsystem: Synthesis and degradation of ketone bodies

1. O-Acetyl-L-homoserine acetate-lyase (adding methanethiol), EC 2.5.1.49, 4.2.99.10
   MTTL + O-Acetyl-L-homoserine → Acetate + L-Methionine + H+  (cytosol)
Subsystem: S-methyl-5-thio-alpha-D-ribose 1-phosphate degradation II

1. salicylate,NADH:oxygen oxidoreductase (1-hydroxylating,, EC 1.14.13.1
   NADH + O2 + 2 H+ + SALC → H2O + NAD + CO2 + Catechol  (cytosol)
Subsystem: Dioxin degradation

1. Propanoate:CoA ligase (AMP-forming), EC 6.2.1.17, 6.2.1.1
   ATP + CoA + H+ + Propionate → PPi + AMP + Propionyl-CoA  (cytosol)
Subsystem: beta-alanine biosynthesis II

1. Phosphoenolpyruvate:glycerone phosphotransferase, EC 2.7.1.121
   Phosphoenolpyruvate + Glycerone → Pyruvate + Glycerone-phosphate  (cytosol)
Subsystem: glycerol degradation V

1. D-Fructose 6-phosphate:D-glyceraldehyde-3-phosphate glycolaldehyde, EC 2.2.1.1
   D-fructose-6-phosphate + Glyceraldehyde3-phosphate ⇌ D-Xylulose5-phosphate + D-Erythrose4-phosphate  (cytosol)
2. Sedoheptulose 1,7-bisphosphate D-glyceraldehyde-3-phosphate-lyase, EC 4.1.2.13
   Sedoheptulose 1,7-bisphosphate ⇌ Glycerone-phosphate + D-Erythrose4-phosphate  (cytosol)
Subsystem: Carbon fixation in photosynthetic organisms

1. Biotin:CoA ligase (AMP-forming), EC 6.2.1.11, 6.3.4.9, 6.3.4.10, 6.3.4.11, 6.3.4.15
   PPi + Biotinyl-5-AMP → ATP + H+ + BIOT  (cytosol)
2. Biotinyl-5'-AMP:apo-[carboxylase] ligase (AMP-forming), EC 6.3.4.9, 6.3.4.10, 6.3.4.11, 6.3.4.15
   Biotinyl-5-AMP + Apo-[carboxylase] → AMP + Holo-[carboxylase]  (cytosol)
Subsystem: Biotin metabolism

1. myo-Inositol 1-phosphate phosphahydrolase, EC 3.1.3.25
   H2O + Inositol 1-phosphate → Phosphate + H+ + L-Inositol  (cytosol)
2. myo-Inositol 4-phosphate phosphahydrolase, EC 3.1.3.25
   H2O + Inositol 4-phosphate → Phosphate + H+ + L-Inositol  (cytosol)
Subsystem: Inositol phosphate metabolism

1. D-Arabinose-5-phosphate ketol-isomerase, EC 5.3.1.13
   D-Arabinose5-phosphate ⇌ D-Ribulose5-phosphate  (cytosol)
Subsystem: superpathway of (Kdo)2-lipid A biosynthesis

1. UDP galactose:undecaprenyl-phosphate galactose phosphotransferase, EC 2.7.8.6
   UDP-galactose + Undecaprenylphosphate ⇌ UMP + alpha-D-Galactosyl-diphosphoundecaprenol  (cytosol)
Subsystem: succinoglycan biosynthesis

1. ATP:Sedoheptulose 7-phosphate 1-phosphotransferase, EC 2.7.1.11
   ATP + Sedoheptulose7-phosphate → ADP + Sedoheptulose 1,7-bisphosphate  (cytosol)
Subsystem: sedoheptulose bisphosphate bypass

1. L-Aspartate-4-semialdehyde hydro-lyase (adding pyruvate and, EC 4.2.1.52
   Pyruvate + L-Aspartate4-semialdehyde → 2 H2O + H+ + Dihydrodipicolinate  (cytosol)
Subsystem: L-lysine biosynthesis I

1. dTDP-4-amino-4,6-dideoxy-D-glucose:2-oxoglutarate aminotransferase, EC 2.6.1.33
   2-Oxoglutarate + dTDP-4-amino-4,6-dideoxy-D-glucose → L-Glutamate + dTDP-4-oxo-6-deoxy-D-glucose  (cytosol)
Subsystem: Polyketide sugar unit biosynthesis

1. 3alpha,7alpha,12alpha-Trihydroxy-5beta-cholanate:NAD+, EC 1.1.1.159
   NADH + H+ + 3alpha,12alpha-Dihydroxy-7-oxo-5beta-cholanate → NAD + Cholate  (cytosol)
Subsystem: glycocholate metabolism (bacteria)

1. 2-Furoate:CoA ligase (AMP-forming), EC 6.2.1.31
   ATP + CoA + H+ + 2-Furoate → PPi + AMP + 2-Furoyl-CoA  (cytosol)
Subsystem: Furfural degradation

1. Cephalosporin-C acetylhdrolase, EC 3.1.1.41
   H2O + Cephalosporin C → Acetate + H+ + Deacetylcephalosporin C  (cytosol)
2. Penicillin hydrolase, EC 3.5.2.6
   H2O + Penam → H+ + Penicilloic acid  (cytosol)
Subsystem: Penicillin and cephalosporin biosynthesis

1. (R)-Propane-1,2-diol:NAD+ oxidoreductase, EC 1.1.1.77
   NADH + H+ + D-Lactaldehyde → NAD + (R)-1,2-Propanediol  (cytosol)
Subsystem: methylglyoxal degradation VI

1. 3-Indoleacetonitrile aminohydrolase, EC 3.5.5.1
   2 H2O + 3-Indoleacetonitrile ⇌ NH3 + Indoleacetate  (cytosol)
2. Indole-3-acetamide amidohydrolase, EC 3.5.1.4
   H2O + Indole-3-acetamide → NH3 + Indoleacetate  (cytosol)
Subsystem: Tryptophan metabolism

1. 3-(4-Hydroxyphenyl)pyruvate keto-enol-isomerase, EC 5.3.2.1
   4-Hydroxy-enol-phenylpyruvate → p-hydroxyphenylpyruvate  (cytosol)
2. 3,4-Dihydroxyphenylethyleneglycol:NAD+ oxidoreductase, EC 1.1.1.1
   NADH + H+ + 3,4-Dihydroxymandelaldehyde → NAD + 3,4-Dihydroxyphenylethyleneglycol  (cytosol)
Subsystem: Tyrosine metabolism

1. 4-Carboxymuconolactone carboxy-lyase, EC 4.1.1.44
   H+ + 4-Carboxymuconolactone ⇌ CO2 + 3-oxoadipate-enol-lactone  (cytosol)
Subsystem: Benzoate degradation

1. O3-Acetyl-L-serine acetate-lyase (adding hydrogen sulfide), EC 2.5.1.47
   O-Acetyl-L-serine + Selenide ⇌ Acetate + H+ + Selenocysteine  (cytosol)
Subsystem: superpathway of seleno-compound metabolism

1. epsilon-Caprolactone lactonohydrolase, EC 3.1.1.17
   H2O + 2-Oxepanone → H+ + 6-Hydroxyhexanoate  (cytosol)
Subsystem: Caprolactam degradation

1. D-threo-2,4-diaminopentanoate:NADP+ oxidoreductase(phosphorylating), EC 1.2.1.12, 1.4.1.12
   H2O + NADP + 2,4-Diaminopentanoate ⇌ NADPH + NH3 + H+ + 2-Amino-4-oxopentanoate  (cytosol)
Subsystem: D-Arginine and D-ornithine metabolism

1. dTDP-4-amino-4,6-dideoxy-D-galactose:2-oxoglutarate aminotransferase, EC 2.6.1.59, 2.6.1.33
   2-Oxoglutarate + dTDP-4-amino-4,6-dideoxy-D-galactose → L-Glutamate + dTDP-4-oxo-6-deoxy-D-glucose  (cytosol)
Subsystem: enterobacterial common antigen biosynthesis

1. 3-Ketolactose galactohydrolase, EC 3.2.1.23
   H2O + 3-Ketolactose → beta-D-Glucose + 3-Keto-beta-D-galactose  (cytosol)
Subsystem: lactose degradation II

1. beta-D-Glucosyl-2-coumarinate glucohydrolase, EC 3.2.1.21
   H2O + beta-D-Glucosyl-2-coumarinate → D-Glucose + 2-Coumarinate  (cytosol)
Subsystem: Phenylpropanoid biosynthesis

1. 4-(Ethylamino)-2-hydroxy-6-(isopropylamino)-1,3,5-triazine, EC 3.5.99.3
   Ethylamine + N-Isopropylammelide → H2O + H+ + Hydroxyatrazine  (cytosol)
2. 4-(ethylamino)-2-hydroxy-6-(isopropylamino)-1,3,5-triazine, EC 3.5.99.3
   H2O + 2-Chloro-4-hydroxy-6-amino-1,3,5-triazine ⇌ H+ + Cl- + Ammelide  (cytosol)
Subsystem: Atrazine degradation

1. Acylamide aminohydrolase, EC 3.5.1.4
   H2O + Benzamide → NH3 + Benzoate  (cytosol)
2. Nitrile aminohydrolase, EC 3.5.5.1
   2 H2O + Cyanobenzene ⇌ NH3 + Benzoate  (cytosol)
Subsystem: Aminobenzoate degradation

1. rxn03906, EC 1.14.13.1
   NADH + O2 + 2 H+ + 1-Hydroxy-2-naphthoate → H2O + NAD + CO2 + 1,2-Naphthalenediol  (cytosol)
Subsystem: Polycyclic aromatic hydrocarbon degradation

1. vestitone:NADP+ oxidoreductase, EC 1.3.1.45
   NADPH + H+ + 2'-Hydroformononetin ⇌ NADP + Vestitone  (cytosol)
Subsystem: Isoflavonoid biosynthesis

1. sedoheptulose-7-phosphate:D-glyceraldehyde-3-phosphate, EC 2.2.1.1
   ribose-5-phosphate + Aminofructose 6-phosphate → Sedoheptulose7-phosphate + Iminoerythrose 4-phosphate  (cytosol)
Subsystem: Biosynthesis of ansamycins

1. 1,2-Dihydronaphthalene-1,2-diol dehydrogenase, EC 1.3.1.20
   NADP + 1,2-Dihydronaphthalene-1,2-diol → NADPH + H+ + 1,2-Naphthalenediol  (cytosol)
Subsystem: Metabolism of xenobiotics by cytochrome P450

1. Glutathione: 5-HPETE oxidoreductase, EC 1.11.1.9
   2 GSH + 5(S)-HPETE → H2O + Oxidized glutathione + 5-HETE  (cytosol)
2. Glutathione: 15-HPETE oxidoreductase, EC 1.11.1.9
   2 GSH + 15(S)-HPETE → H2O + Oxidized glutathione + 15(S)-HETE  (cytosol)
Subsystem: Arachidonic acid metabolism

1. rxn04865, EC 1.1.1.271
   GDP-4-dehydro-D-rhamnose ⇌ GDP-4-keto-6-L-deoxygalactose  (cytosol)
Subsystem: colanic acid building blocks biosynthesis

1. S-adenosyl-L-methionine:precorrin-1 C-methyltransferase, EC 2.1.1.107
   S-Adenosyl-homocysteine + H+ + Precorrin 2 → S-Adenosyl-L-methionine + Precorrin 1  (cytosol)
2. S-adenosyl-L-methionine:uroporphyrinogen-III C-methyltransferase, EC 2.1.1.107
   S-Adenosyl-homocysteine + H+ + Precorrin 1 → S-Adenosyl-L-methionine + UroporphyrinogenIII  (cytosol)
Subsystem: adenosylcobalamin biosynthesis II (aerobic)

1. S-adenosyl-L-methionine:sarcosine N-methyltransferase, EC 2.1.1.156, 2.1.1.157
   S-Adenosyl-L-methionine + Sarcosine → S-Adenosyl-homocysteine + H+ + Dimethylglycine  (cytosol)
Subsystem: glycine betaine biosynthesis IV (from glycine)

1. fatty-acid--CoA ligase (tetradecanoate), EC 6.2.1.3
   ATP + CoA + H+ + Myristic acid → PPi + AMP + Myristoyl-CoA  (cytosol)
Subsystem: long-chain fatty acid activation

1. S-(5-deoxy-D-ribos-5-yl)-L-homocysteine homocysteine-lyase, EC 4.4.1.21
   S-Ribosylhomocysteine → Homocysteine + 4-5-dihydroxy-2-3-pentanedione  (cytosol)
Subsystem: S-adenosyl-L-methionine cycle I

1. (3R)-3-Hydroxyacyl-CoA:NADP+ oxidoreductase, EC 1.1.1.36
   NADPH + H+ + 3-Oxoacyl-CoA → NADP + (R)-3-Hydroxyacyl-CoA  (cytosol)
Subsystem: Fatty acid elongation

1. Acetyl-CoA:1-alkyl-sn-glycero-3-phosphate 2-O-acetyltransferase, EC 2.3.1.51
   Acyl-CoA + 1-Alkyl-sn-glycero-3-phosphate → CoA + 2-Acyl-1-alkyl-sn-glycero-3-phosphate  (cytosol)
2. rxn07262, EC 3.1.4.4
   H2O + H+ + Plasmenylethanolamine → Aminoethanol + 2-Acyl-1-(1-alkenyl)-sn-glycero-3-phosphate  (cytosol)
Subsystem: Ether lipid metabolism

1. N-Acetyl-D-galactosaminyl-(N-acetylneuraminyl)-D-galactosyl-D-, EC 3.2.1.52
   H2O + GM2 → N-Acetyl-D-chondrosamine + GM3  (cytosol)
Subsystem: Glycosphingolipid biosynthesis - ganglio series

1. rxn07456, EC 6.3.5.5
   2 ATP + NH3 + H2CO3 → 2 ADP + Phosphate + H+ + Carbamoylphosphate  (cytosol)
Subsystem: UREA CYCLE

1. D-Ala-D-Ala dipeptidase, EC 3.4.13.22, 3.4.17.14
   H2O + Ala-Ala ⇌ 2 D-Alanine  (cytosol)
Subsystem: vancomycin resistance I

1. rxn07477, EC 3.5.1.-
   H2O + Undecaprenyl phosphate alpha-L-Ara4FN ⇌ Formate + Undecaprenyl phosphate alpha-L-Ara4N  (cytosol)
Subsystem: polymyxin resistance

1. rxn07489, EC 3.1.3.-
   H2O + L-Galactose 1-phosphate → Phosphate + H+ + L-Galactose  (cytosol)
2. L-ascorbate 6-phosphate lactonase, EC 3.1.1.-
   H2O + L-Ascorbate 6-phosphate → 3-keto-L-gulonate-6-phosphate  (cytosol)
Subsystem: Ascorbate and aldarate metabolism

1. rxn07573, EC 1.1.1.-
   NADPH + H+ + 3-Oxostearoyl-CoA → NADP + 3-Hydroxystearoyl-CoA  (cytosol)
Subsystem: Biosynthesis of unsaturated fatty acids

1. enoyl-[acyl-carrier-protein] reductase (NADH) (n-C16:0), EC 1.3.1.9
   NADH + H+ + (2E)-Hexadecenoyl-[acp] → NAD + Palmitoyl-ACP  (cytosol)
Subsystem: superpathway of fatty acid biosynthesis II (plant)

1. ketol-acid reductoisomerase (2-Acetolactate), EC 1.1.1.86
   NADPH + H+ + 2-Aceto-2-hydroxybutanoate → NADP + 2,3-Dihydroxy-3-methylvalerate  (cytosol)
Subsystem: superpathway of branched chain amino acid biosynthesis

1. Spermidine acetyltransferase, EC 2.3.1.57
   Acetyl-CoA + Spermidine → CoA + H+ + N1-Acetylspermidine  (cytosol)
Subsystem: spermine and spermidine degradation I

1. stearoyl-glycerol-3-phosphate O-acyltransferase, EC 2.3.1.15
   Glycerol-3-phosphate + strcoa → CoA + 1-octadecanoyl-sn-glycerol 3-phosphate  (cytosol)
Subsystem: superpathway of phospholipid biosynthesis I (bacteria)

1. beta-D-glucuronoside glucuronosohydrolase, EC 3.2.1.31
   H2O + Luteolin 7-O-[beta-D-glucuronosyl-(1->2)-beta-D-glucuronide]-4'-O-beta-D- glucuronide → Glucuronate + Luteolin 7-O-beta-D-diglucuronide  (cytosol)
Subsystem: Flavone and flavonol biosynthesis

1. Monoethylglycinexylidide amidohydrolase, EC 3.1.1.1
   H2O + Monoethylglycinexylidide ⇌ H+ + 2,6-DMA + N-Ethylglycine  (cytosol)
Subsystem: Drug metabolism - cytochrome P450

1. S-sulfanylglutathione:oxygen oxidoreductase, EC 1.13.11.18
   H2O + O2 + S-Sulfanylglutathione → GSH + Sulfite  (cytosol)
Subsystem: sulfide oxidation III (persulfide dioxygenase)

1. trans-3-Chloro-2-propene-1-ol:NAD+ oxidoreductase, EC 1.1.1.1
   NAD + trans-3-Chloro-2-propene-1-ol ⇌ NADH + H+ + 3-Chloroallyl aldehyde  (cytosol)
2. cis-3-Chloro-2-propene-1-ol:NAD+ oxidoreductase, EC 1.1.1.1
   NAD + cis-3-Chloro-2-propene-1-ol ⇌ NADH + H+ + cis-3-Chloroallyl aldehyde  (cytosol)
Subsystem: Chloroalkane and chloroalkene degradation

1. 2-dehydro-L-idonate:NADP+ 5-oxidoreductase, EC 1.1.1.274
   NADP + L-Sorbosonate ⇌ NADPH + H+ + 2,5-diketo-D-gluconate  (cytosol)
Subsystem: ketogluconate metabolism

1. 4-isopropenyl-7-methyloxepan-2-one lactonohydrolase, EC 3.1.1.83
   H2O + (4S,7R)-4-Isopropenyl-7-methyl-2-oxo-oxepanone → (3S)-6-Hydroxy-3-isopropenyl-heptanoate  (cytosol)
Subsystem: Limonene and pinene degradation

1. ATP synthase (four protons for one ATP) (periplasm), EC 3.6.3.14, 7.1.2.2
   ADP [cytosol] + Phosphate [cytosol] + 4 H+ [extracellularC] → H2O [cytosol] + ATP [cytosol] + 3 H+ [cytosol]
Subsystem: ATP biosynthesis

1. 4-Methyl-2-oxopentanoate:NAD+ oxidoreductase, EC 1.2.1.25
   ADP + Phosphate + Isovaleryl-CoA → ATP + CoA + Isovaleric acid  (cytosol)
Subsystem: L-leucine degradation I